A KEGG organism pathway
Organism: Porphyrobacter sp. CACIAM 03H1 (Prokaryotes > Bacteria > Alphaproteobacteria > Porphyrobacter)
The steps and any description are KEGG's general ones. This genome's genes are matched to them by orthology.
Only part of this genome's gene assignments is listed here.

Reactions:
1,3,4,6-Tetrachloro-1,4-cyclohexadiene => 2,4,5-Trichloro-2,5-cyclohexadiene-1-ol. 1,3,4,6-Tetrachloro-1,4-cyclohexadiene + H2O <=> 2,4,5-Trichloro-2,5-cyclohexadiene-1-ol + Hydrochloric acid (R05369, EC 3.8.1.5). Catalysed by haloalkane dehalogenase: CBR61_12725.
2,4,5-Trichloro-2,5-cyclohexadiene-1-ol => 2,5-Dichloro-2,5-cyclohexadiene-1,4-diol. 2,4,5-Trichloro-2,5-cyclohexadiene-1-ol + H2O <=> 2,5-Dichloro-2,5-cyclohexadiene-1,4-diol + Hydrochloric acid (R05370, EC 3.8.1.5). Catalysed by haloalkane dehalogenase: CBR61_12725.
beta-1,2,3,4,5,6-Hexachlorocyclohexane => beta-2,3,4,5,6-Pentachlorocyclohexanol. beta-1,2,3,4,5,6-Hexachlorocyclohexane + H2O <=> beta-2,3,4,5,6-Pentachlorocyclohexanol + Hydrochloric acid (R07669, EC 3.8.1.5). Catalysed by haloalkane dehalogenase: CBR61_12725.
beta-2,3,4,5,6-Pentachlorocyclohexanol => beta-2,3,5,6-Tetrachloro-1,4-cyclohexanediol. beta-2,3,4,5,6-Pentachlorocyclohexanol + H2O <=> beta-2,3,5,6-Tetrachloro-1,4-cyclohexanediol + Hydrochloric acid (R07670, EC 3.8.1.5). Catalysed by haloalkane dehalogenase: CBR61_12725.

The pathway described above: Chlorocyclohexane and chlorobenzene degradation - Porphyrobacter sp. CACIAM 03H1
KEGG pathway porc00361
Class: Metabolism > Xenobiotics biodegradation and metabolism
